Cyanoamino acid metabolism in Streptococcus salivarius (strain CCHSS3)
Subsystem of Path2Models BMID000000141087, a genome-scale metabolic model of Streptococcus salivarius (strain CCHSS3). It holds 3 reactions and 6 genes.
The model assigns no subsystems; reactions are grouped by the KEGG pathway of their KEGG reaction, so a group may be only a fragment of its pathway. Arrows are two-way because the pipeline did not curate directions.

reaction | equation | compartment | EC | gene rule | PMID
MNXR2619_i: 5,10-Methylenetetrahydrofolate:glycine hydroxymethyltransferase | (6R)-5,10-methylenetetrahydrofolate + H2O + glycine ⇌ L-serine + (6S)-5,6,7,8-tetrahydrofolate | intracellular | 2.1.2.1 | SALIVB_0840 or MetaCyc_GI6B_837_MONOMER | -
MNXR844_i: L-aspartate:ammonia ligase (AMP-forming) | H(+) + diphosphate(3-) + AMP + L-asparagine zwitterion ⇌ NH4(+) + ATP + L-aspartate(1-) | intracellular | 6.3.1.1, 6.3.5.4 | SALIVB_0381 or SALIVB_1843 or MetaCyc_GI6B_390_MONOMER | -
MNXR842_i: L-Asparagine amidohydrolase | NH4(+) + L-aspartate(1-) ⇌ L-asparagine zwitterion + H2O | intracellular | 3.5.1.1, 3.5.1.38, 3.5.5.4 | SALIVB_1843 or SALIVB_0381 or MetaCyc_GI6B_1811_MONOMER | -